Cardiolipin Biosynthesis CL(13:0/a-13:0/21:0/a-21:0) (PW272349)

Organism: Mus musculus
Category: Metabolic
Propagated by homology from PW197858

Summary:
Cardiolipin (CL) is an important component of the inner mitochondrial membrane where it constitutes about 20% of the total lipid composition. It is essential for the optimal function of numerous enzymes that are involved in mitochondrial energy metabolism (Wikipedia). Cardiolipin biosynthesis occurs mainly in the mitochondria, but there also exists an alternative synthesis route for CDP-diacylglycerol that takes place in the endoplasmic reticulum. This second route may supplement this pathway. All membrane-localized enzymes are coloured dark green in the image. First, dihydroxyacetone phosphate (or glycerone phosphate) from glycolysis is used by the cytosolic enzyme glycerol-3-phosphate dehydrogenase [NAD(+)] to synthesize sn-glycerol 3-phosphate. Second, the mitochondrial outer membrane enzyme glycerol-3-phosphate acyltransferase esterifies an acyl-group to the sn-1 position of sn-glycerol 3-phosphate to form 1-acyl-sn-glycerol 3-phosphate (lysophosphatidic acid or LPA). Third, the enzyme 1-acyl-sn-glycerol-3-phosphate acyltransferase converts LPA into phosphatidic acid (PA or 1,2-diacyl-sn-glycerol 3-phosphate) by esterifying an acyl-group to the sn-2 position of the glycerol backbone. PA is then transferred to the inner mitochondrial membrane to continue cardiolipin synthesis. Fourth, magnesium-dependent phosphatidate cytidylyltransferase catalyzes the conversion of PA into CDP-diacylglycerol. Fifth, CDP-diacylglycerol--glycerol-3-phosphate 3-phosphatidyltransferase synthesizes phosphatidylglycerophosphate (PGP). Sixth, phosphatidylglycerophosphatase and protein-tyrosine phosphatase dephosphorylates PGP to form phosphatidylglycerol (PG). Last, cardiolipin synthase catalyzes the synthesis of cardiolipin by transferring a phosphatidyl group from a second CDP-diacylglycerol to PG. It requires a divalent metal cation cofactor.